A KEGG organism pathway
Organism: Rhizobium leguminosarum bv. trifolii WSM1325 (Prokaryotes > Bacteria > Alphaproteobacteria > Rhizobium)
Projected from a reference pathway through KEGG orthologs, so not all of it need apply to this organism.

## Reaction sequence 1
1) Phosphatidylethanolamine => Phosphatidyl-N-methylethanolamine. S-Adenosyl-L-methionine + Phosphatidylethanolamine <=> S-Adenosyl-L-homocysteine + Phosphatidyl-N-methylethanolamine (R02056, EC 2.1.1.17). Catalysed by phosphatidylethanolamine/phosphatidyl-N-methylethanolamine N-methyltransferase: Rleg_4590, Rleg_0964.
2) Phosphatidyl-N-methylethanolamine => Phosphatidyl-N-dimethylethanolamine. S-Adenosyl-L-methionine + Phosphatidyl-N-methylethanolamine <=> S-Adenosyl-L-homocysteine + Phosphatidyl-N-dimethylethanolamine (R03424, EC 2.1.1.71). Catalysed by phosphatidylethanolamine/phosphatidyl-N-methylethanolamine N-methyltransferase: Rleg_4590, Rleg_0964.
3) Phosphatidyl-N-dimethylethanolamine => Phosphatidylcholine. S-Adenosyl-L-methionine + Phosphatidyl-N-dimethylethanolamine <=> S-Adenosyl-L-homocysteine + Phosphatidylcholine (R01320, EC 2.1.1.71). Catalysed by phosphatidylethanolamine/phosphatidyl-N-methylethanolamine N-methyltransferase: Rleg_4590, Rleg_0964.

## Reaction sequence 2
1) Phosphatidate => CDP-diacylglycerol. CTP + Phosphatidate <=> Diphosphate + CDP-diacylglycerol (R01799, EC 2.7.7.41). Catalysed by phosphatidate cytidylyltransferase: Rleg_1781, Rleg_6184.
2) CDP-diacylglycerol => Phosphatidylserine. CDP-diacylglycerol + L-Serine <=> CMP + Phosphatidylserine (R01800, EC 2.7.8.8). Catalysed by CDP-diacylglycerol---serine O-phosphatidyltransferase: Rleg_1173.
3) Phosphatidylserine => Phosphatidylethanolamine. Phosphatidylserine <=> Phosphatidylethanolamine + CO2 (R02055, EC 4.1.1.65). Catalysed by phosphatidylserine decarboxylase: Rleg_1174.

## Further reactions
- Phosphatidylcholine => Phosphatidate. Phosphatidylcholine + H2O <=> Phosphatidate + Choline (R01310, EC 3.1.4.4). Catalysed by phospholipase D1/2: Rleg_5129.
- 1,2-Diacyl-sn-glycerol => Phosphatidate. ATP + 1,2-Diacyl-sn-glycerol <=> ADP + Phosphatidate (R02240, EC 2.7.1.107). Catalysed by diacylglycerol kinase (ATP): Rleg_2317.
- 1,2-Diacyl-sn-glycerol => Diacylglycerylhomoserine. 1,2-Diacyl-sn-glycerol + S-Adenosyl-L-methionine <=> Diacylglycerylhomoserine + 5'-Methylthioadenosine (R09072). Catalysed by S-adenosylmethionine-diacylglycerol 3-amino-3-carboxypropyl transferase: Rleg_2873.
- Diacylglycerylhomoserine => Diacylglyceryl-N,N,N-trimethylhomoserine. Diacylglycerylhomoserine + 3 S-Adenosyl-L-methionine <=> Diacylglyceryl-N,N,N-trimethylhomoserine + 3 S-Adenosyl-L-homocysteine (R09073). Catalysed by S-adenosylmethionine-diacylgycerolhomoserine-N-methlytransferase: Rleg_2874.
- sn-Glycero-3-phosphocholine => sn-Glycerol 3-phosphate + Choline. sn-Glycero-3-phosphocholine + H2O <=> Choline + sn-Glycerol 3-phosphate (R01030, EC 3.1.4.46). Catalysed by glycerophosphoryl diester phosphodiesterase: Rleg_0910, Rleg_6258, Rleg_4950, Rleg_6134, Rleg_5208.
- sn-Glycerol 3-phosphate <=> Glycerone phosphate. sn-Glycerol 3-phosphate + NAD+ <=> Glycerone phosphate + NADH + H+ (R00842, EC 1.1.1.94). Catalysed by glycerol-3-phosphate dehydrogenase (NAD(P)+): Rleg_4018.
- 1-Acyl-sn-glycerol 3-phosphate => Phosphatidate. Phosphatidate + CoA <=> 1-Acyl-sn-glycerol 3-phosphate + Acyl-CoA (R02241, EC 2.3.1.51). Catalysed by 1-acyl-sn-glycerol-3-phosphate acyltransferase: Rleg_3868.
- sn-Glycerol 3-phosphate <=> Glycerone phosphate. sn-Glycerol 3-phosphate + NADP+ <=> Glycerone phosphate + NADPH + H+ (R00844, EC 1.1.1.94). Catalysed by glycerol-3-phosphate dehydrogenase (NAD(P)+): Rleg_4018.
- sn-Glycerol 3-phosphate <=> Glycerone phosphate. sn-Glycerol 3-phosphate + FAD <=> Glycerone phosphate + FADH2 (R00848, EC 1.1.5.3). Catalysed by glycerol-3-phosphate dehydrogenase: Rleg_5983, Rleg_5316, Rleg_5159.
- sn-Glycerol 3-phosphate => 1-Acyl-sn-glycerol 3-phosphate. Acyl phosphate + sn-Glycerol 3-phosphate <=> 1-Acyl-sn-glycerol 3-phosphate + Orthophosphate (R12241, EC 2.3.1.275). Catalysed by acyl phosphate:glycerol-3-phosphate acyltransferase: Rleg_1389, Rleg_1955.
- Phosphatidylethanolamine => Phosphatidate. Phosphatidylethanolamine + H2O <=> Ethanolamine + Phosphatidate (R02051, EC 3.1.4.4). Catalysed by phospholipase D1/2: Rleg_5129.
- sn-Glycero-3-phosphoethanolamine => Ethanolamine + sn-Glycerol 3-phosphate. sn-Glycero-3-phosphoethanolamine + H2O <=> Ethanolamine + sn-Glycerol 3-phosphate (R01470, EC 3.1.4.46). Catalysed by glycerophosphoryl diester phosphodiesterase: Rleg_0910, Rleg_6258, Rleg_4950, Rleg_6134, Rleg_5208.
- 2-Acyl-sn-glycero-3-phosphoethanolamine => Phosphatidylethanolamine. Acyl-[acyl-carrier protein] + 2-Acyl-sn-glycero-3-phosphoethanolamine <=> Acyl-carrier protein + Phosphatidylethanolamine (R04864, EC 2.3.1.40). Catalysed by acyl-[acyl-carrier-protein]-phospholipid O-acyltransferase / long-chain-fatty-acid--[acyl-carrier-protein] ligase: Rleg_0737.
- CDP-diacylglycerol + Phosphatidylglycerol => Cardiolipin. Phosphatidylglycerol + CDP-diacylglycerol <=> Cardiolipin + CMP (R02030, EC 2.7.8.41). Catalysed by cardiolipin synthase (CMP-forming): Rleg_1231, Rleg_0773.
- Phosphatidylglycerol => Cardiolipin. 2 Phosphatidylglycerol <=> Cardiolipin + Glycerol (R07390, EC 2.7.8.-). Catalysed by cardiolipin synthase A/B: Rleg_6774.
- Phosphatidylglycerol => Cardiolipin. Phosphatidylglycerol + Phosphatidylethanolamine <=> Cardiolipin + Ethanolamine (R11062, EC 2.7.8.-). Catalysed by cardiolipin synthase C: Rleg_5759.
- CDP-diacylglycerol => Phosphatidylcholine. CDP-diacylglycerol + Choline <=> CMP + Phosphatidylcholine (R05794, EC 2.7.8.24). Catalysed by phosphatidylcholine synthase: Rleg_1898.

## Other genes on the map
- Rleg_3621: Lysophospholipase [K01048; EC 3.1.1.5]

## Compounds on the reference map, across all species
Acyl-CoA; L-Serine; Acetaldehyde; sn-Glycerol 3-phosphate; Glycerone phosphate; Choline; Phosphatidylcholine; Ethanolamine; CDP-diacylglycerol; CDP-choline; Phosphatidylglycerol; Ethanolamine phosphate; Phosphatidylethanolamine; Phosphatidate; CDP-glycerol; CDP-ethanolamine; Choline phosphate; sn-Glycerol 1-phosphate; 1,2-Diacyl-sn-glycerol; sn-Glycero-3-phosphocholine; 1-Acyl-sn-glycerol 3-phosphate; 1-Phosphatidyl-D-myo-inositol; N-Methylethanolamine phosphate; sn-Glycero-3-phosphoethanolamine; Phosphatidyl-N-methylethanolamine; Acetylcholine; Phosphatidylserine; Acylglycerone phosphate; 1-Acylglycerophosphoinositol; L-Serine-phosphoethanolamine; Phosphatidylglycerophosphate; 2-Acyl-sn-glycerol 3-phosphate; 1-Acyl-sn-glycero-3-phosphocholine; 2-Acyl-sn-glycero-3-phosphocholine; Phosphatidyl-N-dimethylethanolamine; 1-Acyl-sn-glycero-3-phosphoethanolamine; 3-(O-Geranylgeranyl)-sn-glycerol 1-phosphate; 2,3-Bis-(O-geranylgeranyl)-sn-glycerol 1-phosphate; 2-Acyl-sn-glycero-3-phosphoethanolamine; 2-Acyl-sn-glycero-3-phosphoserine; Aminoacyl-phosphatidylglycerol; Cardiolipin; Triethanolamine; Diethanolamine; Phosphodimethylethanolamine; CDP-2,3-bis-(O-geranylgeranyl)-sn-glycerol; 1-Acyl-sn-glycero-3-phosphoserine; 1-Acyl-sn-glycero-3-phosphoglycerol; Monolysocardiolipin; Diacylglycerylhomoserine; Diacylglyceryl-N,N,N-trimethylhomoserine; 2,3-Bis-(O-geranylgeranyl)-sn-glycero-1-phospho-L-serine; 2,3-Bis-(O-phytanyl)-sn-glycerol 1-phosphate; Heptaprenylglyceryl phosphate; Heptaprenylglycerol; Diacetylheptaprenylglycerol

Name of this pathway: Glycerophospholipid metabolism - Rhizobium leguminosarum bv. trifolii WSM1325
KEGG pathway rlg00564
Class: Metabolism > Lipid metabolism

## Modules complete in this genome
- Phosphatidylcholine (PC) biosynthesis, PE => PC (M00091)
- Phosphatidylethanolamine (PE) biosynthesis, PA => PS => PE (M00093)

## Related pathways
- Glycolysis / Gluconeogenesis; Glycine, serine and threonine metabolism; Glycerolipid metabolism; Inositol phosphate metabolism; Pyruvate metabolism
